Starch and sucrose metabolism - Haloarcula hispanica ATCC 33960
KEGG pathway hhi00500
Organism: Haloarcula hispanica ATCC 33960 (Prokaryotes > Archaea > Methanobacteriota > Haloarcula)
The steps and any description are KEGG's general ones. This genome's genes are matched to them by orthology.
Class: Metabolism > Carbohydrate metabolism

Reactions:
  Starch => D-Glucose 1-phosphate. Starch + Orthophosphate <=> Amylose + D-Glucose 1-phosphate (R02111, EC 2.4.1.1). Catalysed by 4-alpha-glucanotransferase: malQ (HAH_2468).
  D-Glucose 1-phosphate <=> D-Glucose 6-phosphate (R08639, EC 5.4.2.2). Catalysed by phosphomannomutase / phosphoglucomutase: manB2 (HAH_2952).
  D-Glucose => D-Glucose 6-phosphate. ATP + D-Glucose <=> ADP + D-Glucose 6-phosphate (R00299, EC 2.7.1.2). Catalysed by glucokinase: glk (HAH_1256).
  D-Glucose 6-phosphate <=> D-Fructose 6-phosphate (R00771, EC 5.3.1.9). Catalysed by glucose-6-phosphate isomerase: pgi (HAH_0464).
  UDP-glucose + D-Glucose 6-phosphate => alpha,alpha'-Trehalose 6-phosphate. UDP-glucose + alpha-D-Glucose 6-phosphate <=> UDP + alpha,alpha'-Trehalose 6-phosphate (R02737, EC 2.4.1.15). Catalysed by trehalose 6-phosphate synthase: otsA (HAH_0983).
  Cellobiose => D-Glucose. Cellobiose + H2O <=> 2 D-Glucose (R00306, EC 3.2.1.21). Catalysed by beta-glucosidase: bglX-1 (HAH_0924), bglX-2 (HAH_1720).
  Cellodextrin => Cellobiose + D-Glucose. Cellodextrin + (n-2) H2O <=> (n-2) D-Glucose + Cellobiose (R02887, EC 3.2.1.21). Catalysed by beta-glucosidase: bglX-1, bglX-2.
  Starch => D-Glucose. Starch + H2O <=> D-Glucose + Starch (R01790, EC 3.2.1.3). Catalysed by glucoamylase: cga-2 (HAH_2794); glucan 1,4-alpha-glucosidase: aglA2 (HAH_2960).
  Starch <=> Dextrin + Maltose (R02112, EC 3.2.1.1, 3.2.1.133). Catalysed by alpha-amylase: amy1 (HAH_1360); cyclomaltodextrinase / maltogenic alpha-amylase / neopullulanase: malA (HAH_2473), amy2 (HAH_2792).
  Maltose => D-Glucose + Amylose. Amylose + n D-Glucose <=> n Maltose (R05196, EC 2.4.1.25). Catalysed by 4-alpha-glucanotransferase: malQ.
  Dextrin => D-Glucose. Dextrin + H2O <=> D-Glucose + Dextrin (R01791, EC 3.2.1.10, 3.2.1.3). Catalysed by glucoamylase: cga-2; oligo-1,6-glucosidase: aglA1 (HAH_0971); glucan 1,4-alpha-glucosidase: aglA2.
  Cyclomaltodextrin => Maltodextrin. Cyclomaltodextrin + H2O <=> Maltodextrin (R03122, EC 3.2.1.54). Catalysed by cyclomaltodextrinase / maltogenic alpha-amylase / neopullulanase: malA, amy2.
  Maltodextrin => Maltose. Maltodextrin + H2O <=> Maltose (R11262, EC 3.2.1.1, 3.2.1.133). Catalysed by alpha-amylase: amy1; cyclomaltodextrinase / maltogenic alpha-amylase / neopullulanase: malA, amy2.
  Sucrose => D-Glucose + D-Fructose. Sucrose + H2O <=> D-Fructose + D-Glucose (R00801, EC 3.2.1.10, 3.2.1.26). Catalysed by oligo-1,6-glucosidase: aglA1; beta-fructofuranosidase: scrB (HAH_2053).
  Sucrose 6-phosphate => D-Fructose + D-Glucose 6-phosphate. Sucrose 6-phosphate + H2O <=> D-Fructose + D-Glucose 6-phosphate (R03921, EC 3.2.1.26). Catalysed by beta-fructofuranosidase: scrB.
  Isomaltose => D-Glucose. Isomaltose + H2O <=> alpha-D-Glucose + D-Glucose (R01718, EC 3.2.1.10). Catalysed by oligo-1,6-glucosidase: aglA1.
  Sucrose => Levan + D-Glucose. D-Glucose + Levan <=> Sucrose + Levan (R05140, EC 2.4.1.10). Catalysed by levansucrase: sacB (HAH_2052).
  beta-D-Glucoside => D-Glucose. beta-D-Glucoside + H2O <=> D-Glucose + ROH (R03527, EC 3.2.1.21). Catalysed by beta-glucosidase: bglX-1, bglX-2.
